One subsystem of output_orthofinder_from_CFT073 (PaulineGHG/aucomana), a genome-scale metabolic model of an organism or community that the file does not name: 3 reactions and 3 genes.

reaction | equation | compartment | EC | gene rule | PMID
Nicotinate-nucleotide--dimethylbenzimidazole phosphoribosyltransferase | β-nicotinate D-ribonucleotide + 5,6-dimethylbenzimidazole => α-ribazole 5'-phosphate + nicotinate + H+ | cytosol | - | UTI89_C2229 | -
Cobalamin [5'-phosphate] synthase | adenosylcobinamide-GDP + α-ribazole 5'-phosphate => adenosylcobalamin 5'-phosphate + GMP + H+ | cytosol | - | UTI89_C2230 | -
Alpha-ribazole-5'-phosphate phosphatase | adenosylcobalamin 5'-phosphate + H2O => adenosylcobalamin + phosphate | cytosol | - | UTI89_C0641 | -

Genes: UTI89_C2230, UTI89_C2229, UTI89_C0641

Subsystem: adenosylcobalamin biosynthesis from adenosylcobinamide-GDP I